EMBL GEMs Porphyromonas somerae DSM 23386: Purine and Pyrimidine Biosynthesis
Organism: Porphyromonas somerae DSM 23386
21 reactions and 21 genes.
The model file names no subsystems; reactions are grouped by the subsystem or pathway that their identifiers have in BiGG, VMH, KEGG or MetaCyc, so a group may be only a fragment of its pathway.

reaction | equation | compartment | EC | gene rule | PMID
Adenylosuccinate synthase | L-Aspartate + GTP + IMP => N6-(1,2-Dicarboxyethyl)-AMP + GDP + 2 H+ + Phosphate | cytosol | 6.3.4.4 | WP_018028876.1 | -
Adenylsuccinate lyase | N6-(1,2-Dicarboxyethyl)-AMP <=> AMP + Fumarate | cytosol | 4.3.2.2 | WP_018028038.1 | -
Adenylosuccinate lyase | (S)-2-[5-Amino-1-(5-phospho-D-ribosyl)imidazole-4-carboxamido]succinate <=> 5-Amino-1-(5-Phospho-D-ribosyl)imidazole-4-carboxamide + Fumarate | cytosol | 4.3.2.2 | WP_018028038.1 | -
Phosphoribosylaminoimidazolecarboxamide formyltransferase | 10-Formyltetrahydrofolate + 5-Amino-1-(5-Phospho-D-ribosyl)imidazole-4-carboxamide <=> 5-Formamido-1-(5-phospho-D-ribosyl)imidazole-4-carboxamide + 5,6,7,8-Tetrahydrofolate | cytosol | 2.1.2.3 | WP_018027962.1 | -
IMP cyclohydrolase | H2O + IMP <=> 5-Formamido-1-(5-phospho-D-ribosyl)imidazole-4-carboxamide | cytosol | 3.5.4.10 | WP_018027962.1 | -
Phosphoribosylglycinamide formyltransferase | 10-Formyltetrahydrofolate + N1-(5-Phospho-D-ribosyl)glycinamide <=> N2-Formyl-N1-(5-phospho-D-ribosyl)glycinamide + H+ + 5,6,7,8-Tetrahydrofolate | cytosol | 2.1.2.2 | WP_018027640.1 | -
Phosphoribosylformylglycinamidine synthase | ATP + N2-Formyl-N1-(5-phospho-D-ribosyl)glycinamide + L-Glutamine + H2O => ADP + 2-(Formamido)-N1-(5-phospho-D-ribosyl)acetamidine + L-Glutamate + H+ + Phosphate | cytosol | 6.3.5.3 | WP_018029200.1 | -
Phosphoribosylaminoimidazole synthase | ATP + 2-(Formamido)-N1-(5-phospho-D-ribosyl)acetamidine => ADP + 5-amino-1-(5-phospho-D-ribosyl)imidazole + 2 H+ + Phosphate | cytosol | 6.3.3.1 | WP_026161750.1 | -
Aspartate carbamoyltransferase | L-Aspartate + Carbamoyl phosphate => N-Carbamoyl-L-aspartate + H+ + Phosphate | cytosol | 2.1.3.2 | WP_018028754.1 or pyrB or (pyrI and pyrB) | -
Dihydroorotase | (S)-Dihydroorotate + H2O <=> N-Carbamoyl-L-aspartate + H+ | cytosol | 3.5.2.3 | WP_018027739.1 or WP_018028754.1 | -
CTP synthase (glutamine) | ATP + L-Glutamine + H2O + UTP => ADP + CTP + L-Glutamate + 2 H+ + Phosphate | cytosol | 6.3.4.2 | WP_018027559.1 | -
Dihydroorotic acid (menaquinone-8) | (S)-Dihydroorotate + Menaquinone 8 => Menaquinol 8 + Orotate | cytosol | - | WP_018028540.1 and MWL85_RS06770 | -
Orotate phosphoribosyltransferase | Orotidine 5'-phosphate + Diphosphate <=> Orotate + 5-Phospho-alpha-D-ribose 1-diphosphate | cytosol | 2.4.2.10 | WP_018029238.1 | -
Glutamine phosphoribosyldiphosphate amidotransferase | L-Glutamine + H2O + 5-Phospho-alpha-D-ribose 1-diphosphate => L-Glutamate + Diphosphate + 5-Phospho-beta-D-ribosylamine | cytosol | 2.4.2.14 | MWL85_RS05620 | -
Phosphoribosylglycinamide synthase | ATP + Glycine + 5-Phospho-beta-D-ribosylamine <=> ADP + N1-(5-Phospho-D-ribosyl)glycinamide + H+ + Phosphate | cytosol | 6.3.4.13 | WP_018029273.1 | -
IMP dehydrogenase | H2O + IMP + NAD+ => H+ + NADH + Xanthosine 5'-phosphate | cytosol | 1.1.1.205 | WP_018028840.1 | -
GMP synthase | ATP + Ammonium + Xanthosine 5'-phosphate => AMP + GMP + 2 H+ + Diphosphate | cytosol | 6.3.5.2 | WP_018028801.1 | -
Guanylate kinase  GMPdATP | DATP + GMP <=> DADP + GDP | cytosol | 2.7.4.8 | WP_018027710.1 | -
GMP synthase | ATP + L-Glutamine + H2O + Xanthosine 5'-phosphate => AMP + L-Glutamate + GMP + 2 H+ + Diphosphate | cytosol | 6.3.5.2 | WP_018028801.1 | -
Orotidine-5'-phosphate decarboxylase | H+ + Orotidine 5'-phosphate => CO2 + UMP | cytosol | 4.1.1.23 | WP_018028893.1 | -
Phosphoribosylaminoimidazolesuccinocarboxamide synthase | 5-amino-1-(5-phospho-D-ribosyl)imidazole-4-carboxylate + L-Aspartate + ATP => (S)-2-[5-Amino-1-(5-phospho-D-ribosyl)imidazole-4-carboxamido]succinate + ADP + H+ + Phosphate | cytosol | 6.3.2.6 | WP_018028303.1 | -